742767.3 (emmamglass/ProbioticsAndWomensHealth): Fluorobenzoate degradation
Organism: Dysgonomonas mossii DSM 22836
3 reactions and 3 genes.
The model file names no subsystems; reactions are grouped by the subsystem or pathway that their identifiers have in BiGG, VMH, KEGG or MetaCyc, so a group may be only a fragment of its pathway.
Gene identifiers with a prefix, such as llu:AKJ09_01258, appear to be sequence matches in KEGG and can belong to other species.

reaction | equation | compartment | EC | gene rule | PMID
rxn07908_c: 5-fluoromuconolactone lactonohydrolase | 5-Fluoromuconolactone + H2O <-> F- + 2 H+ + Maleylacetate | cytosol | 3.1.1.45 | llu:AKJ09_01258 or thc:TCCBUS3UF1_17280 | -
rxn07909_c: 4-fluoromuconolactone lactonohydrolase | 4-Fluoromuconolactone + H2O <-> 2 H+ + F- + Maleylacetate | cytosol | 3.1.1.45 | llu:AKJ09_01258 or thc:TCCBUS3UF1_17280 | -
rxn07904_c: 4-fluoromuconolactone lyase (decyclizing) | 4-Fluoromuconolactone -> 3-Fluoro-cis,cis-muconate + H+ | cytosol | 5.5.1.1 | amyy:YIM_15285 | -